Fatty acid elongation in Limosilactobacillus fermentum 3872
Subsystem of Lactobacillus fermentum 3872 (Tjmoutinho/Lactobacillus), a genome-scale metabolic model of Limosilactobacillus fermentum 3872. It holds 14 reactions and 3 genes.
The model file names no subsystems; reactions are grouped by the subsystem or pathway that their identifiers have in BiGG, VMH, KEGG or MetaCyc, so a group may be only a fragment of its pathway.

1. (S)-3-Hydroxyhexadecanoyl-CoA:NAD+ oxidoreductase (rxn03239_c), EC 1.1.1.211, 1.1.1.35
   NAD + (S)-3-Hydroxyhexadecanoyl-CoA <-> NADH + H+ + 3-Oxopalmitoyl-CoA  (cytosol)
   Genes: 1381124_._3_._peg_._2012 or 1381124_._3_._peg_._2012

2. myristoyl-CoA:acetylCoA C-myristoyltransferase (rxn02804_c), EC 2.3.1.155, 2.3.1.16
   Acetyl-CoA + Myristoyl-CoA <-> CoA + 3-Oxopalmitoyl-CoA  (cytosol)
   Genes: 1381124_._3_._peg_._683

3. Hexanoyl-CoA:acetyl-CoA C-acyltransferase (rxn03248_c), EC 2.3.1.16
   Acetyl-CoA + Hexanoyl-CoA <-> CoA + 3-Oxooctanoyl-CoA  (cytosol)
   Genes: 1381124_._3_._peg_._683

4. (S)-Hydroxyoctanoyl-CoA:NAD+ oxidoreductase (rxn03246_c), EC 1.1.1.211, 1.1.1.35
   NAD + (S)-Hydroxyoctanoyl-CoA <-> NADH + H+ + 3-Oxooctanoyl-CoA  (cytosol)
   Genes: 1381124_._3_._peg_._2012 or 1381124_._3_._peg_._2012

5. (S)-3-Hydroxytetradecanoyl-CoA:NAD+ oxidoreductase (rxn06777_c), EC 1.1.1.211, 1.1.1.35
   NAD + (S)-3-Hydroxytetradecanoyl-CoA <-> NADH + H+ + 3-Oxotetradecanoyl-CoA  (cytosol)
   Genes: 1381124_._3_._peg_._2012 or 1381124_._3_._peg_._2012

6. Lauroyl-CoA:acetyl-CoA C-acyltransferase (rxn06510_c), EC 2.3.1.16
   Acetyl-CoA + Lauroyl-CoA <-> CoA + 3-Oxotetradecanoyl-CoA  (cytosol)
   Genes: 1381124_._3_._peg_._683

7. (S)-Hydroxydecanoyl-CoA:NAD+ oxidoreductase (rxn03244_c), EC 1.1.1.211, 1.1.1.35
   NAD + (S)-Hydroxydecanoyl-CoA <-> NADH + H+ + 3-Oxodecanoyl-CoA  (cytosol)
   Genes: 1381124_._3_._peg_._2012 or 1381124_._3_._peg_._2012

8. Octanoyl-CoA:acetyl-CoA C-acyltransferase (rxn02680_c), EC 2.3.1.16
   Acetyl-CoA + Octanoyl-CoA <-> CoA + 3-Oxodecanoyl-CoA  (cytosol)
   Genes: 1381124_._3_._peg_._683

9. Decanoyl-CoA:acetyl-CoA C-acyltransferase (rxn03243_c), EC 2.3.1.16
   Acetyl-CoA + Decanoyl-CoA <-> CoA + 3-Oxododecanoyl-CoA  (cytosol)
   Genes: 1381124_._3_._peg_._683

10. (S)-3-Hydroxydodecanoyl-CoA:NAD+ oxidoreductase (rxn03242_c), EC 1.1.1.211, 1.1.1.35
   NAD + (S)-3-Hydroxydodecanoyl-CoA <-> NADH + H+ + 3-Oxododecanoyl-CoA  (cytosol)
   Genes: 1381124_._3_._peg_._2012 or 1381124_._3_._peg_._2012

11. (3S)-3-Hydroxyacyl-CoA:NAD+ oxidoreductase (rxn06037_c), EC 1.1.1.-, 1.1.1.211, 1.1.1.35
   NAD + (S)-3-Hydroxyacyl-CoA <-> NADH + H+ + 3-Oxoacyl-CoA  (cytosol)
   Genes: 1381124_._3_._peg_._2012

12. (S)-Hydroxyhexanoyl-CoA:NAD+ oxidoreductase (rxn03249_c), EC 1.1.1.211, 1.1.1.35
   NAD + (S)-Hydroxyhexanoyl-CoA <-> NADH + H+ + 3-Oxohexanoyl-CoA  (cytosol)
   Genes: 1381124_._3_._peg_._2012 or 1381124_._3_._peg_._2012

13. butanoyl-CoA:acetyl-CoA C-butanoyltransferase (rxn00874_c), EC 2.3.1.16, 2.3.1.9
   Acetyl-CoA + Butyryl-CoA <-> CoA + 3-Oxohexanoyl-CoA  (cytosol)
   Genes: 1381124_._3_._peg_._683 or 1381124_._3_._peg_._683

14. Palmitoyl-CoA hydrolase (rxn00943_c), EC 3.1.2.2, 3.1.2.22
   H2O + Palmitoyl-CoA <-> CoA + H+ + Palmitate  (cytosol)
   Genes: 1381124_._3_._peg_._1811